Alanine, aspartate and glutamate metabolism in Streptococcus iniae
Subsystem of KBase model GCF_000831485.1, a genome-scale metabolic model of Streptococcus iniae. It holds 10 reactions and 9 genes.
The model file names no subsystems; reactions are grouped by the subsystem or pathway that their identifiers have in BiGG, VMH, KEGG or MetaCyc, so a group may be only a fragment of its pathway.

- H2O + NAD + 4-Oxobutanoate ⇌ NADH + Succinate + 2 H+ in the cytosol. Succinate-semialdehyde:NAD+ oxidoreductase (EC 1.2.1.16, 1.2.1.24), encoded by SI82_RS04175.
- Pyruvate + Glycine → L-Alanine + Glyoxalate in the cytosol. L-Alanine:glyoxylate aminotransferase (EC 2.6.1.44), no gene assigned.
- L-Argininosuccinate ⇌ L-Arginine + Fumarate in the cytosol. 2-(Nomega-L-arginino)succinate arginine-lyase (fumarate-forming) (EC 4.3.2.1), encoded by argH [SI82_RS09215].
- ATP + NH3 + L-Aspartate → PPi + AMP + 2 H+ + L-Asparagine in the cytosol. L-Aspartate:ammonia ligase (AMP-forming) (EC 6.3.1.1, 6.3.5.4), encoded by asnA [SI82_RS02835].
- H2O + L-Asparagine → NH3 + L-Aspartate in the cytosol. L-Asparagine amidohydrolase (EC 3.5.1.1, 3.5.1.38), encoded by SI82_RS08475.
- 2-Oxoglutarate + L-Aspartate ⇌ L-Glutamate + Oxaloacetate in the cytosol. L-Aspartate:2-oxoglutarate aminotransferase (EC 2.6.1.1), encoded by SI82_RS06270.
- L-Glutamine + D-fructose-6-phosphate ⇌ L-Glutamate + D-Glucosamine phosphate in the cytosol. L-glutamine:D-fructose-6-phosphate isomerase (deaminating) (EC 2.6.1.16), encoded by glmS [SI82_RS04465].
- ATP + NH3 + L-Glutamate → ADP + Phosphate + L-Glutamine + H+ in the cytosol. L-Glutamate:ammonia ligase (ADP-forming) (EC 6.3.1.2), encoded by glnA [SI82_RS08960].
- H2O + NADP + L-Glutamate ⇌ NADPH + NH3 + 2-Oxoglutarate + H+ in the cytosol. L-Glutamate:NADP+ oxidoreductase (deaminating) (EC 1.4.1.3, 1.4.1.4), encoded by gdhA [SI82_RS05525].
- ATP + L-Aspartate + Citrulline ⇌ PPi + AMP + 2 H+ + L-Argininosuccinate in the cytosol. L-Citrulline:L-aspartate ligase (AMP-forming) (EC 6.3.4.5), encoded by SI82_RS09220.